One subsystem of BdiazoModel (Matthews-Research-Group/Maize-Rhizobia-AMF_FBA), a genome-scale metabolic model of an organism or community that the file does not name: 9 reactions and 13 genes.

1. IMP:L-aspartate ligase (GDP-forming), EC 6.3.4.4
   L-Aspartate + GTP + IMP -> 2 H+ + Phosphate + N6-(1,2-Dicarboxyethyl)-AMP + GDP  (cytoplasm)
   Genes: bll7052

2. N6-(1,2-dicarboxyethyl)AMP AMP-lyase (fumarate-forming), EC 4.3.2.2
   N6-(1,2-Dicarboxyethyl)-AMP <-> AMP + Fumarate  (cytoplasm)
   Genes: blr5690

3. L-aspartate 4-carboxy-lyase (L-alanine-forming), EC 4.1.1.12
   H+ + L-Aspartate -> CO2 + L-Alanine  (cytoplasm)
   Genes: blr3477

4. L-Alanine:glyoxylate aminotransferase, EC 2.6.1.44
   Glyoxylate + L-Alanine <-> Pyruvate + Glycine  (cytoplasm)
   Genes: bll6037 or bll6039 or blr0373

5. L-Alanine:NAD+ oxidoreductase (deaminating), EC 1.4.1.1
   H+ + NADH + Pyruvate + NH3 -> H2O + NAD+ + L-Alanine  (cytoplasm)
   Genes: blr1738 or blr3179

6. L-Aspartic acid:oxygen oxidoreductase (deaminating), EC 1.4.3.16
   H2O + L-Aspartate + O2 -> Oxaloacetate + NH3 + Hydrogen peroxide  (cytoplasm)
   Genes: bll2541

7. hydrogen-carbonate:L-glutamine amido-ligase (ADP-forming, carbamate-phosphorylating), EC 6.3.5.5
   H2O + 2 ATP + Bicarbonate + L-Glutamine -> 2 H+ + Phosphate + 2 ADP + L-Glutamate + Carbamoyl phosphate  (cytoplasm)
   Genes: blr7371 and blr7377

8. carbamoyl-phosphate:L-aspartate carbamoyltransferase, EC 2.1.3.2
   L-Aspartate + Carbamoyl phosphate -> H+ + Phosphate + N-Carbamoyl-L-aspartate  (cytoplasm)
   Genes: blr5099

9. 5-phosphoribosylamine:diphosphate phospho-alpha-D-ribosyltransferase (glutamate-amidating), EC 2.4.2.14
   H2O + 5-Phospho-alpha-D-ribose 1-diphosphate + L-Glutamine -> L-Glutamate + Diphosphate + 5-Phospho-beta-D-ribosylamine  (cytoplasm)
   Genes: bll4060

Genes: blr5690, bll7052, bll6037, bll6039, blr0373, blr3477, blr5099, bll2541, blr7371, blr7377, bll4060, blr1738, blr3179

Subsystem: bja00250